One subsystem of AGORA2 Enterococcus faecalis B2207, a genome-scale metabolic model of Enterococcus faecalis B2207, version 2.01: 7 reactions and 11 genes.

- H2O + Lactose => D-Galactose + D-glucose in the cytosol. b-galactosidase (EC 3.2.1.23), encoded by S9Q_RS11420.
- ATP + D-Galactose => ADP + D-galactopyranose 1-phosphate + H+ in the cytosol. Galactokinase (EC 2.7.1.6), encoded by S9Q_RS08190.
- D-galactopyranose 1-phosphate + H+ + UTP <=> Diphosphate + UDP-D-galactose(2-) in the cytosol. Galactose-1-Phosphate Uridylyltransferase (EC 2.7.7.10, 2.7.7.64), encoded by S9Q_RS08200 or S9Q_RS14935.
- UDPglucose <=> UDP-D-galactose(2-) in the cytosol. UDPglucose 4-Epimerase (EC 5.1.3.2), encoded by S9Q_RS14940 or S9Q_RS08195 or S9Q_RS06005 or S9Q_RS12585.
- D-galactopyranose 1-phosphate + UDPglucose <=> D-Glucose 1-phosphate + UDP-D-galactose(2-) in the cytosol. UDPglucose-Hexose-1-Phosphate Uridylyltransferase (EC 2.7.7.12), no gene assigned.
- D-Glucose 1-phosphate + H+ + UTP <=> Diphosphate + UDPglucose in the cytosol. UTP-Glucose-1-Phosphate Uridylyltransferase (EC 2.7.7.9), encoded by S9Q_RS11130.
- D-Tagatose 1,6-biphosphate <=> Dihydroxyacetone phosphate + Glyceraldehyde 3-phosphate in the cytosol. Tagatose-bisphosphate aldolase (EC 4.1.2.40), encoded by S9Q_RS11430 or S9Q_RS06275.

Subsystem: Galactose metabolism